Vitamin B6 metabolism in an organism or community that the file does not name
Subsystem of bin99.mdl (vicru93/Community-scale-metabolic-modelling-in-AD), a genome-scale metabolic model of an organism or community that the file does not name. It holds 6 reactions and 6 genes.
The model file names no subsystems; reactions are grouped by the subsystem or pathway that their identifiers have in BiGG, VMH, KEGG or MetaCyc, so a group may be only a fragment of its pathway.

1. ATP:pyridoxal 5'-phosphotransferase (rxn00124_c0), EC 2.7.1.35
   ATP + Pyridoxal -> ADP + Pyridoxal phosphate + H+  (cytosol)
   Genes: bin99.fa_assembly.RAST.CDS.2130 and bin99.fa_assembly.RAST.CDS.2130_mRNA

2. O-Phospho-4-hydroxy-L-threonine phospho-lyase (adding water) (rxn03446_c0), EC 4.2.3.1
   H2O + 4-(Phosphonooxy)-threonine -> Phosphate + 4-Hydroxy-L-threonine  (cytosol)
   Genes: bin99.fa_assembly.RAST.CDS.519 and bin99.fa_assembly.RAST.CDS.519_mRNA

3. ATP:pyridoxine 5'-phosphotransferase (rxn01396_c0), EC 2.7.1.35, 2.7.1.-
   ATP + Pyridoxol -> ADP + H+ + Pyridoxine phosphate  (cytosol)
   Genes: bin99.fa_assembly.RAST.CDS.2130 and bin99.fa_assembly.RAST.CDS.2130_mRNA

4. ATP:pyridoxal 5'-phosphotransferase (rxn01807_c0), EC 2.7.1.35
   ATP + PM -> ADP + H+ + Pyridoxamine phosphate  (cytosol)
   Genes: bin99.fa_assembly.RAST.CDS.2130 and bin99.fa_assembly.RAST.CDS.2130_mRNA

5. O-Phospho-4-hydroxy-L-threonine:2-oxoglutarate aminotransferase (rxn03445_c0), EC 2.6.1.52
   2-Oxoglutarate + 4-(Phosphonooxy)-threonine <-> L-Glutamate + 2-Oxo-3-hydroxy-4-phosphobutanoate  (cytosol)
   Genes: bin99.fa_assembly.RAST.CDS.1001 and bin99.fa_assembly.RAST.CDS.1001_mRNA

6. Pyridoxal 5-phosphate synthase (rxn05144_c0)
   L-Glutamine + Glyceraldehyde3-phosphate + D-Ribulose5-phosphate -> 3 H2O + Phosphate + Pyridoxal phosphate + L-Glutamate + H+  (cytosol)